Phospholipid transfer protein (gene PLTP, UniProt P55058, HMDBP02549, locus 20q13.12); also called Lipid transfer protein II (part 12 of 22)

Organism: Homo sapiens

Associated metabolites
PC(TXB2/24:0); PC(TXB2/24:1(15Z)); PC(TXB2/2:0); PC(TXB2/DiMe(11,3)); PC(TXB2/DiMe(11,5)); PC(TXB2/DiMe(13,5)); PC(TXB2/DiMe(9,3)); PC(TXB2/DiMe(9,5)); PC(TXB2/P-16:0); PC(TXB2/P-18:0); PC(TXB2/P-18:1(11Z)); PC(TXB2/P-18:1(9Z)); PA(10:0/13:0); PA(10:0/17:0); PA(10:0/18:1(12Z)-2OH(9,10)); PA(10:0/18:1(12Z)-O(9S,10R)); PA(10:0/18:1(9Z)-O(12,13)); PA(10:0/18:2(10E,12Z)+=O(9)); PA(10:0/18:2(9Z,11E)+=O(13)); PA(10:0/18:3(10,12,15)-OH(9)); PA(10:0/18:3(9,11,15)-OH(13)); PA(10:0/19:0); PA(10:0/20:3(5Z,11Z,14Z)-O(8,9)); PA(10:0/20:3(5Z,8Z,11Z)-O(14R,15S)); PA(10:0/20:3(5Z,8Z,14Z)-O(11S,12R)); PA(10:0/20:3(6,8,11)-OH(5)); PA(10:0/20:3(8Z,11Z,14Z)-2OH(5,6)); PA(10:0/20:3(8Z,11Z,14Z)-O(5,6)); PA(10:0/20:4(5E,8Z,12Z,14Z)-OH(11R)); PA(10:0/20:4(5Z,7E,11Z,14Z)-OH(9)); PA(10:0/20:4(5Z,8Z,10E,14Z)-OH(12S)); PA(10:0/20:4(5Z,8Z,11Z,13E)+=O(15)); PA(10:0/20:4(5Z,8Z,11Z,13E)-OH(15S)); PA(10:0/20:4(5Z,8Z,11Z,14Z)-OH(16R)); PA(10:0/20:4(5Z,8Z,11Z,14Z)-OH(17)); PA(10:0/20:4(5Z,8Z,11Z,14Z)-OH(18R)); PA(10:0/20:4(5Z,8Z,11Z,14Z)-OH(19S)); PA(10:0/20:4(5Z,8Z,11Z,14Z)-OH(20)); PA(10:0/20:4(6E,8Z,11Z,13E)-2OH(5S,15S)); PA(10:0/20:4(6E,8Z,11Z,14Z)+=O(5)); PA(10:0/20:4(6E,8Z,11Z,14Z)-OH(5S)); PA(10:0/20:4(6Z,8E,10E,14Z)-2OH(5S,12R)); PA(10:0/20:4(7E,9E,11Z,13E)-3OH(5S,6R,15S)); PA(10:0/20:4(8Z,11Z,14Z,17Z)-2OH(5S,6R)); PA(10:0/20:5(5Z,8Z,10E,14Z,17Z)-OH(12)); PA(10:0/20:5(5Z,8Z,11Z,14Z,16E)-OH(18)); PA(10:0/20:5(5Z,8Z,11Z,14Z,16E)-OH(18R)); PA(10:0/20:5(6E,8Z,11Z,14Z,17Z)-OH(5)); PA(10:0/20:5(7Z,9Z,11E,13E,17Z)-3OH(5,6,15)); PA(10:0/21:0); PA(10:0/22:0); PA(10:0/22:5(4Z,7Z,10Z,13Z,19Z)-O(16,17)); PA(10:0/22:6(4Z,7Z,10Z,12E,16Z,19Z)-OH(14)); PA(10:0/22:6(4Z,7Z,10Z,13E,15E,19Z)-OH(17)); PA(10:0/22:6(4Z,7Z,11E,13Z,15E,19Z)-2OH(10S,17)); PA(10:0/22:6(4Z,8Z,10Z,13Z,16Z,19Z)-OH(7)); PA(10:0/22:6(5Z,7Z,10Z,13Z,16Z,19Z)-OH(4)); PA(10:0/22:6(5Z,8E,10Z,13Z,15E,19Z)-2OH(7S, 17S)); PA(10:0/5-iso PGF2VI); PA(10:0/6 keto-PGF1alpha); PA(10:0/8:0); PA(10:0/a-13:0); PA(10:0/a-15:0); PA(10:0/a-17:0); PA(10:0/a-21:0); PA(10:0/a-25:0); PA(10:0/i-12:0); PA(10:0/i-13:0); PA(10:0/i-14:0); PA(10:0/i-15:0); PA(10:0/i-16:0); PA(10:0/i-17:0); PA(10:0/i-18:0); PA(10:0/i-19:0); PA(10:0/i-20:0); PA(10:0/i-21:0); PA(10:0/i-22:0); PA(10:0/i-24:0); PA(10:0/LTE4); PA(10:0/PGD1); PA(10:0/PGD2); PA(10:0/PGE1); PA(10:0/PGE2); PA(10:0/PGF1alpha); PA(10:0/PGF2alpha); PA(10:0/PGJ2); PA(10:0/TXB2); PA(12:0/18:1(12Z)-2OH(9,10)); PA(12:0/18:1(12Z)-O(9S,10R)); PA(12:0/18:1(9Z)-O(12,13)); PA(12:0/18:2(10E,12Z)+=O(9)); PA(12:0/18:2(9Z,11E)+=O(13)); PA(12:0/18:3(10,12,15)-OH(9)); PA(12:0/18:3(9,11,15)-OH(13)); PA(12:0/20:3(5Z,8Z,11Z)-O(14R,15S)); PA(12:0/20:3(5Z,8Z,14Z)-O(11S,12R)); PA(12:0/20:3(6,8,11)-OH(5)); PA(12:0/20:3(8Z,11Z,14Z)-2OH(5,6)); PA(12:0/20:3(8Z,11Z,14Z)-O(5,6)); PA(12:0/20:4(5E,8Z,12Z,14Z)-OH(11R)); PA(12:0/20:4(5Z,7E,11Z,14Z)-OH(9)); PA(12:0/20:4(5Z,8Z,10E,14Z)-OH(12S)); PA(12:0/20:4(5Z,8Z,11Z,13E)+=O(15)); PA(12:0/20:4(5Z,8Z,11Z,13E)-OH(15S)); PA(12:0/20:4(5Z,8Z,11Z,14Z)-OH(16R)); PA(12:0/20:4(5Z,8Z,11Z,14Z)-OH(17)); PA(12:0/20:4(5Z,8Z,11Z,14Z)-OH(18R)); PA(12:0/20:4(5Z,8Z,11Z,14Z)-OH(19S)); PA(12:0/20:4(5Z,8Z,11Z,14Z)-OH(20)); PA(12:0/20:4(6E,8Z,11Z,13E)-2OH(5S,15S)); PA(12:0/20:4(6E,8Z,11Z,14Z)+=O(5)); PA(12:0/20:4(6E,8Z,11Z,14Z)-OH(5S)); PA(12:0/20:4(6Z,8E,10E,14Z)-2OH(5S,12R)); PA(12:0/20:4(7E,9E,11Z,13E)-3OH(5S,6R,15S)); PA(12:0/20:4(8Z,11Z,14Z,17Z)-2OH(5S,6R)); PA(12:0/20:5(5Z,8Z,10E,14Z,17Z)-OH(12)); PA(12:0/20:5(5Z,8Z,11Z,14Z,16E)-OH(18)); PA(12:0/20:5(5Z,8Z,11Z,14Z,16E)-OH(18R)); PA(12:0/20:5(6E,8Z,11Z,14Z,17Z)-OH(5)); PA(12:0/20:5(7Z,9Z,11E,13E,17Z)-3OH(5,6,15)); PA(12:0/22:5(4Z,7Z,10Z,13Z,19Z)-O(16,17)); PA(12:0/22:6(4Z,7Z,10Z,12E,16Z,19Z)-OH(14)); PA(12:0/22:6(4Z,7Z,10Z,13E,15E,19Z)-OH(17)); PA(12:0/22:6(4Z,7Z,11E,13Z,15E,19Z)-2OH(10S,17)); PA(12:0/22:6(4Z,8Z,10Z,13Z,16Z,19Z)-OH(7)); PA(12:0/22:6(5Z,7Z,10Z,13Z,16Z,19Z)-OH(4)); PA(12:0/22:6(5Z,8E,10Z,13Z,15E,19Z)-2OH(7S, 17S)); PA(12:0/5-iso PGF2VI); PA(12:0/6 keto-PGF1alpha); PA(12:0/LTE4); PA(12:0/PGD1); PA(12:0/PGD2); PA(12:0/PGE1); PA(12:0/PGE2); PA(12:0/PGF1alpha); PA(12:0/PGF2alpha); PA(12:0/PGJ2); PA(12:0/TXB2); PA(13:0/18:1(12Z)-2OH(9,10)); PA(13:0/18:1(12Z)-O(9S,10R)); PA(13:0/18:1(9Z)-O(12,13)); PA(13:0/18:2(10E,12Z)+=O(9)); PA(13:0/18:2(9Z,11E)+=O(13)); PA(13:0/18:3(10,12,15)-OH(9)); PA(13:0/18:3(9,11,15)-OH(13)); PA(13:0/20:3(5Z,11Z,14Z)-O(8,9)); PA(13:0/20:3(5Z,8Z,11Z)-O(14R,15S)); PA(13:0/20:3(5Z,8Z,14Z)-O(11S,12R)); PA(13:0/20:3(6,8,11)-OH(5)); PA(13:0/20:3(8Z,11Z,14Z)-2OH(5,6)); PA(13:0/20:3(8Z,11Z,14Z)-O(5,6)); PA(13:0/20:4(5E,8Z,12Z,14Z)-OH(11R)); PA(13:0/20:4(5Z,7E,11Z,14Z)-OH(9)); PA(13:0/20:4(5Z,8Z,10E,14Z)-OH(12S)); PA(13:0/20:4(5Z,8Z,11Z,13E)+=O(15)); PA(13:0/20:4(5Z,8Z,11Z,13E)-OH(15S)); PA(13:0/20:4(5Z,8Z,11Z,14Z)-OH(16R)); PA(13:0/20:4(5Z,8Z,11Z,14Z)-OH(17)); PA(13:0/20:4(5Z,8Z,11Z,14Z)-OH(18R)); PA(13:0/20:4(5Z,8Z,11Z,14Z)-OH(19S)); PA(13:0/20:4(5Z,8Z,11Z,14Z)-OH(20)); PA(13:0/20:4(6E,8Z,11Z,13E)-2OH(5S,15S)); PA(13:0/20:4(6E,8Z,11Z,14Z)+=O(5)); PA(13:0/20:4(6E,8Z,11Z,14Z)-OH(5S)); PA(13:0/20:4(6Z,8E,10E,14Z)-2OH(5S,12R)); PA(13:0/20:4(7E,9E,11Z,13E)-3OH(5S,6R,15S)); PA(13:0/20:4(8Z,11Z,14Z,17Z)-2OH(5S,6R)); PA(13:0/20:5(5Z,8Z,10E,14Z,17Z)-OH(12)); PA(13:0/20:5(5Z,8Z,11Z,14Z,16E)-OH(18)); PA(13:0/20:5(5Z,8Z,11Z,14Z,16E)-OH(18R)); PA(13:0/20:5(6E,8Z,11Z,14Z,17Z)-OH(5)); PA(13:0/20:5(7Z,9Z,11E,13E,17Z)-3OH(5,6,15)); PA(13:0/22:5(4Z,7Z,10Z,13Z,19Z)-O(16,17)); PA(13:0/22:6(4Z,7Z,10Z,12E,16Z,19Z)-OH(14)); PA(13:0/22:6(4Z,7Z,10Z,13E,15E,19Z)-OH(17)); PA(13:0/22:6(4Z,7Z,11E,13Z,15E,19Z)-2OH(10S,17)); PA(13:0/22:6(4Z,8Z,10Z,13Z,16Z,19Z)-OH(7)); PA(13:0/22:6(5Z,7Z,10Z,13Z,16Z,19Z)-OH(4)); PA(13:0/22:6(5Z,8E,10Z,13Z,15E,19Z)-2OH(7S, 17S)); PA(13:0/5-iso PGF2VI); PA(13:0/6 keto-PGF1alpha); PA(13:0/LTE4); PA(13:0/PGD1); PA(13:0/PGD2); PA(13:0/PGE1); PA(13:0/PGE2); PA(13:0/PGF1alpha); PA(13:0/PGF2alpha); PA(13:0/PGJ2); PA(13:0/TXB2); PA(14:0/18:1(12Z)-2OH(9,10)); PA(14:0/18:1(12Z)-O(9S,10R)); PA(14:0/18:1(9Z)-O(12,13)); PA(14:0/18:2(10E,12Z)+=O(9)); PA(14:0/18:2(9Z,11E)+=O(13)); PA(14:0/18:2(9Z,12Z)); PA(14:0/18:3(10,12,15)-OH(9)); PA(14:0/18:3(6Z,9Z,12Z)); PA(14:0/18:3(9,11,15)-OH(13)); PA(14:0/18:3(9Z,12Z,15Z)); PA(14:0/18:4(6Z,9Z,12Z,15Z)); PA(14:0/20:0); PA(14:0/20:2(11Z,14Z)); PA(14:0/20:3(5Z,11Z,14Z)-O(8,9)); PA(14:0/20:3(5Z,8Z,11Z)); PA(14:0/20:3(5Z,8Z,11Z)-O(14R,15S)); PA(14:0/20:3(5Z,8Z,14Z)-O(11S,12R)); PA(14:0/20:3(6,8,11)-OH(5)); PA(14:0/20:3(8Z,11Z,14Z)); PA(14:0/20:3(8Z,11Z,14Z)-2OH(5,6)); PA(14:0/20:3(8Z,11Z,14Z)-O(5,6)); PA(14:0/20:4(5E,8Z,12Z,14Z)-OH(11R)); PA(14:0/20:4(5Z,7E,11Z,14Z)-OH(9)); PA(14:0/20:4(5Z,8Z,10E,14Z)-OH(12S)); PA(14:0/20:4(5Z,8Z,11Z,13E)+=O(15)); PA(14:0/20:4(5Z,8Z,11Z,13E)-OH(15S)); PA(14:0/20:4(5Z,8Z,11Z,14Z)); PA(14:0/20:4(5Z,8Z,11Z,14Z)-OH(16R)); PA(14:0/20:4(5Z,8Z,11Z,14Z)-OH(17)); PA(14:0/20:4(5Z,8Z,11Z,14Z)-OH(18R)); PA(14:0/20:4(5Z,8Z,11Z,14Z)-OH(19S)); PA(14:0/20:4(5Z,8Z,11Z,14Z)-OH(20)); PA(14:0/20:4(6E,8Z,11Z,13E)-2OH(5S,15S)); PA(14:0/20:4(6E,8Z,11Z,14Z)+=O(5)); PA(14:0/20:4(6E,8Z,11Z,14Z)-OH(5S)); PA(14:0/20:4(6Z,8E,10E,14Z)-2OH(5S,12R)); PA(14:0/20:4(7E,9E,11Z,13E)-3OH(5S,6R,15S)); PA(14:0/20:4(8Z,11Z,14Z,17Z)); PA(14:0/20:4(8Z,11Z,14Z,17Z)-2OH(5S,6R)); PA(14:0/20:5(5Z,8Z,10E,14Z,17Z)-OH(12)); PA(14:0/20:5(5Z,8Z,11Z,14Z,16E)-OH(18)); PA(14:0/20:5(5Z,8Z,11Z,14Z,16E)-OH(18R)); PA(14:0/20:5(5Z,8Z,11Z,14Z,17Z)); PA(14:0/20:5(6E,8Z,11Z,14Z,17Z)-OH(5)); PA(14:0/20:5(7Z,9Z,11E,13E,17Z)-3OH(5,6,15)); PA(14:0/22:0); PA(14:0/22:1(13Z)); PA(14:0/22:2(13Z,16Z)); PA(14:0/22:4(7Z,10Z,13Z,16Z)); PA(14:0/22:5(4Z,7Z,10Z,13Z,16Z)); PA(14:0/22:5(4Z,7Z,10Z,13Z,19Z)-O(16,17)); PA(14:0/22:5(7Z,10Z,13Z,16Z,19Z)); PA(14:0/22:6(4Z,7Z,10Z,12E,16Z,19Z)-OH(14)); PA(14:0/22:6(4Z,7Z,10Z,13E,15E,19Z)-OH(17)); PA(14:0/22:6(4Z,7Z,10Z,13Z,16Z,19Z)); PA(14:0/22:6(4Z,7Z,11E,13Z,15E,19Z)-2OH(10S,17)); PA(14:0/22:6(4Z,8Z,10Z,13Z,16Z,19Z)-OH(7)); PA(14:0/22:6(5Z,7Z,10Z,13Z,16Z,19Z)-OH(4)); PA(14:0/22:6(5Z,8E,10Z,13Z,15E,19Z)-2OH(7S, 17S)); PA(14:0/24:0); PA(14:0/24:1(15Z)); PA(14:0/5-iso PGF2VI); PA(14:0/6 keto-PGF1alpha); PA(14:0/LTE4); PA(14:0/PGD1); PA(14:0/PGD2); PA(14:0/PGE1); PA(14:0/PGE2); PA(14:0/PGF1alpha); PA(14:0/PGF2alpha); PA(14:0/PGJ2); PA(14:0/TXB2); PA(14:1(9Z)/14:0); PA(14:1(9Z)/18:1(12Z)-2OH(9,10)); PA(14:1(9Z)/18:1(12Z)-O(9S,10R)); PA(14:1(9Z)/18:1(9Z)-O(12,13)); PA(14:1(9Z)/18:2(10E,12Z)+=O(9)); PA(14:1(9Z)/18:2(9Z,11E)+=O(13)); PA(14:1(9Z)/18:2(9Z,12Z)); PA(14:1(9Z)/18:3(10,12,15)-OH(9)); PA(14:1(9Z)/18:3(6Z,9Z,12Z)); PA(14:1(9Z)/18:3(9,11,15)-OH(13)); PA(14:1(9Z)/18:3(9Z,12Z,15Z)); PA(14:1(9Z)/18:4(6Z,9Z,12Z,15Z)); PA(14:1(9Z)/20:2(11Z,14Z)); PA(14:1(9Z)/20:3(5Z,11Z,14Z)-O(8,9)); PA(14:1(9Z)/20:3(5Z,8Z,11Z)); PA(14:1(9Z)/20:3(5Z,8Z,11Z)-O(14R,15S)); PA(14:1(9Z)/20:3(5Z,8Z,14Z)-O(11S,12R)); PA(14:1(9Z)/20:3(6,8,11)-OH(5)); PA(14:1(9Z)/20:3(8Z,11Z,14Z)); PA(14:1(9Z)/20:3(8Z,11Z,14Z)-2OH(5,6)); PA(14:1(9Z)/20:3(8Z,11Z,14Z)-O(5,6)); PA(14:1(9Z)/20:4(5E,8Z,12Z,14Z)-OH(11R)); PA(14:1(9Z)/20:4(5Z,7E,11Z,14Z)-OH(9)); PA(14:1(9Z)/20:4(5Z,8Z,10E,14Z)-OH(12S)); PA(14:1(9Z)/20:4(5Z,8Z,11Z,13E)+=O(15)); PA(14:1(9Z)/20:4(5Z,8Z,11Z,13E)-OH(15S)); PA(14:1(9Z)/20:4(5Z,8Z,11Z,14Z)); PA(14:1(9Z)/20:4(5Z,8Z,11Z,14Z)-OH(16R)); PA(14:1(9Z)/20:4(5Z,8Z,11Z,14Z)-OH(17)); PA(14:1(9Z)/20:4(5Z,8Z,11Z,14Z)-OH(18R)); PA(14:1(9Z)/20:4(5Z,8Z,11Z,14Z)-OH(19S)); PA(14:1(9Z)/20:4(5Z,8Z,11Z,14Z)-OH(20)); PA(14:1(9Z)/20:4(6E,8Z,11Z,13E)-2OH(5S,15S)); PA(14:1(9Z)/20:4(6E,8Z,11Z,14Z)+=O(5)); PA(14:1(9Z)/20:4(6E,8Z,11Z,14Z)-OH(5S)); PA(14:1(9Z)/20:4(6Z,8E,10E,14Z)-2OH(5S,12R)); PA(14:1(9Z)/20:4(7E,9E,11Z,13E)-3OH(5S,6R,15S)); PA(14:1(9Z)/20:4(8Z,11Z,14Z,17Z)); PA(14:1(9Z)/20:4(8Z,11Z,14Z,17Z)-2OH(5S,6R)); PA(14:1(9Z)/20:5(5Z,8Z,10E,14Z,17Z)-OH(12)); PA(14:1(9Z)/20:5(5Z,8Z,11Z,14Z,16E)-OH(18)); PA(14:1(9Z)/20:5(5Z,8Z,11Z,14Z,16E)-OH(18R)); PA(14:1(9Z)/20:5(5Z,8Z,11Z,14Z,17Z)); PA(14:1(9Z)/20:5(6E,8Z,11Z,14Z,17Z)-OH(5)); PA(14:1(9Z)/20:5(7Z,9Z,11E,13E,17Z)-3OH(5,6,15)); PA(14:1(9Z)/22:1(13Z)); PA(14:1(9Z)/22:2(13Z,16Z)); PA(14:1(9Z)/22:4(7Z,10Z,13Z,16Z)); PA(14:1(9Z)/22:5(4Z,7Z,10Z,13Z,16Z)); PA(14:1(9Z)/22:5(4Z,7Z,10Z,13Z,19Z)-O(16,17)); PA(14:1(9Z)/22:5(7Z,10Z,13Z,16Z,19Z)); PA(14:1(9Z)/22:6(4Z,7Z,10Z,12E,16Z,19Z)-OH(14)); PA(14:1(9Z)/22:6(4Z,7Z,10Z,13E,15E,19Z)-OH(17)); PA(14:1(9Z)/22:6(4Z,7Z,10Z,13Z,16Z,19Z)); PA(14:1(9Z)/22:6(4Z,7Z,11E,13Z,15E,19Z)-2OH(10S,17)); PA(14:1(9Z)/22:6(4Z,8Z,10Z,13Z,16Z,19Z)-OH(7)); PA(14:1(9Z)/22:6(5Z,7Z,10Z,13Z,16Z,19Z)-OH(4)); PA(14:1(9Z)/22:6(5Z,8E,10Z,13Z,15E,19Z)-2OH(7S, 17S)); PA(14:1(9Z)/24:0); PA(14:1(9Z)/24:1(15Z)); PA(14:1(9Z)/5-iso PGF2VI); PA(14:1(9Z)/6 keto-PGF1alpha); PA(14:1(9Z)/LTE4); PA(14:1(9Z)/PGD1); PA(14:1(9Z)/PGD2); PA(14:1(9Z)/PGE1); PA(14:1(9Z)/PGE2); PA(14:1(9Z)/PGF1alpha); PA(14:1(9Z)/PGF2alpha); PA(14:1(9Z)/PGJ2); PA(14:1(9Z)/TXB2); PA(15:0/14:0); PA(15:0/14:1(9Z)); PA(15:0/18:0); PA(15:0/18:1(12Z)-2OH(9,10)); PA(15:0/18:1(12Z)-O(9S,10R)); PA(15:0/18:1(9Z)-O(12,13)); PA(15:0/18:2(10E,12Z)+=O(9)); PA(15:0/18:2(9Z,11E)+=O(13)); PA(15:0/18:2(9Z,12Z)); PA(15:0/18:3(10,12,15)-OH(9)); PA(15:0/18:3(6Z,9Z,12Z)); PA(15:0/18:3(9,11,15)-OH(13)); PA(15:0/18:3(9Z,12Z,15Z)); PA(15:0/18:4(6Z,9Z,12Z,15Z)); PA(15:0/20:0); PA(15:0/20:2(11Z,14Z)); PA(15:0/20:3(5Z,11Z,14Z)-O(8,9)); PA(15:0/20:3(5Z,8Z,11Z)); PA(15:0/20:3(5Z,8Z,11Z)-O(14R,15S)); PA(15:0/20:3(5Z,8Z,14Z)-O(11S,12R)); PA(15:0/20:3(6,8,11)-OH(5)); PA(15:0/20:3(8Z,11Z,14Z)); PA(15:0/20:3(8Z,11Z,14Z)-2OH(5,6)); PA(15:0/20:3(8Z,11Z,14Z)-O(5,6)); PA(15:0/20:4(5E,8Z,12Z,14Z)-OH(11R)); PA(15:0/20:4(5Z,7E,11Z,14Z)-OH(9)); PA(15:0/20:4(5Z,8Z,10E,14Z)-OH(12S)); PA(15:0/20:4(5Z,8Z,11Z,13E)+=O(15)); PA(15:0/20:4(5Z,8Z,11Z,13E)-OH(15S)); PA(15:0/20:4(5Z,8Z,11Z,14Z)); PA(15:0/20:4(5Z,8Z,11Z,14Z)-OH(16R)); PA(15:0/20:4(5Z,8Z,11Z,14Z)-OH(17)); PA(15:0/20:4(5Z,8Z,11Z,14Z)-OH(18R)); PA(15:0/20:4(5Z,8Z,11Z,14Z)-OH(19S)); PA(15:0/20:4(5Z,8Z,11Z,14Z)-OH(20)); PA(15:0/20:4(6E,8Z,11Z,13E)-2OH(5S,15S)); PA(15:0/20:4(6E,8Z,11Z,14Z)+=O(5)); PA(15:0/20:4(6E,8Z,11Z,14Z)-OH(5S)); PA(15:0/20:4(6Z,8E,10E,14Z)-2OH(5S,12R)); PA(15:0/20:4(7E,9E,11Z,13E)-3OH(5S,6R,15S)); PA(15:0/20:4(8Z,11Z,14Z,17Z)); PA(15:0/20:4(8Z,11Z,14Z,17Z)-2OH(5S,6R)); PA(15:0/20:5(5Z,8Z,10E,14Z,17Z)-OH(12)); PA(15:0/20:5(5Z,8Z,11Z,14Z,16E)-OH(18)); PA(15:0/20:5(5Z,8Z,11Z,14Z,16E)-OH(18R)); PA(15:0/20:5(5Z,8Z,11Z,14Z,17Z)); PA(15:0/20:5(6E,8Z,11Z,14Z,17Z)-OH(5)); PA(15:0/20:5(7Z,9Z,11E,13E,17Z)-3OH(5,6,15)); PA(15:0/22:0); PA(15:0/22:1(13Z)); PA(15:0/22:2(13Z,16Z)); PA(15:0/22:4(7Z,10Z,13Z,16Z)); PA(15:0/22:5(4Z,7Z,10Z,13Z,16Z)); PA(15:0/22:5(4Z,7Z,10Z,13Z,19Z)-O(16,17)); PA(15:0/22:5(7Z,10Z,13Z,16Z,19Z)); PA(15:0/22:6(4Z,7Z,10Z,12E,16Z,19Z)-OH(14)); PA(15:0/22:6(4Z,7Z,10Z,13E,15E,19Z)-OH(17)); PA(15:0/22:6(4Z,7Z,10Z,13Z,16Z,19Z)); PA(15:0/22:6(4Z,7Z,11E,13Z,15E,19Z)-2OH(10S,17)); PA(15:0/22:6(4Z,8Z,10Z,13Z,16Z,19Z)-OH(7)); PA(15:0/22:6(5Z,7Z,10Z,13Z,16Z,19Z)-OH(4)); PA(15:0/22:6(5Z,8E,10Z,13Z,15E,19Z)-2OH(7S, 17S)); PA(15:0/24:0); PA(15:0/24:1(15Z)); PA(15:0/5-iso PGF2VI); PA(15:0/6 keto-PGF1alpha); PA(15:0/LTE4); PA(15:0/PGD1); PA(15:0/PGD2); PA(15:0/PGE1); PA(15:0/PGE2); PA(15:0/PGF1alpha); PA(15:0/PGF2alpha); PA(15:0/PGJ2); PA(15:0/TXB2); PA(16:0/14:0); PA(16:0/14:1(9Z)); PA(16:0/15:0); PA(16:0/18:1(12Z)-2OH(9,10)); PA(16:0/18:1(12Z)-O(9S,10R)); PA(16:0/18:1(9Z)-O(12,13)); PA(16:0/18:2(10E,12Z)+=O(9)); PA(16:0/18:2(9Z,11E)+=O(13)); PA(16:0/18:3(10,12,15)-OH(9)); PA(16:0/18:3(6Z,9Z,12Z)); PA(16:0/18:3(9,11,15)-OH(13)); PA(16:0/18:3(9Z,12Z,15Z)); PA(16:0/18:4(6Z,9Z,12Z,15Z)); PA(16:0/20:0); PA(16:0/20:2(11Z,14Z)); PA(16:0/20:3(5Z,11Z,14Z)-O(8,9)); PA(16:0/20:3(5Z,8Z,11Z)); PA(16:0/20:3(5Z,8Z,11Z)-O(14R,15S)); PA(16:0/20:3(5Z,8Z,14Z)-O(11S,12R)); PA(16:0/20:3(6,8,11)-OH(5)); PA(16:0/20:3(8Z,11Z,14Z)); PA(16:0/20:3(8Z,11Z,14Z)-2OH(5,6)); PA(16:0/20:3(8Z,11Z,14Z)-O(5,6)); PA(16:0/20:4(5E,8Z,12Z,14Z)-OH(11R)); PA(16:0/20:4(5Z,7E,11Z,14Z)-OH(9)); PA(16:0/20:4(5Z,8Z,10E,14Z)-OH(12S)); PA(16:0/20:4(5Z,8Z,11Z,13E)+=O(15)); PA(16:0/20:4(5Z,8Z,11Z,13E)-OH(15S)); PA(16:0/20:4(5Z,8Z,11Z,14Z)); PA(16:0/20:4(5Z,8Z,11Z,14Z)-OH(16R)); PA(16:0/20:4(5Z,8Z,11Z,14Z)-OH(17)); PA(16:0/20:4(5Z,8Z,11Z,14Z)-OH(18R)); PA(16:0/20:4(5Z,8Z,11Z,14Z)-OH(19S)); PA(16:0/20:4(5Z,8Z,11Z,14Z)-OH(20)); PA(16:0/20:4(6E,8Z,11Z,13E)-2OH(5S,15S)); PA(16:0/20:4(6E,8Z,11Z,14Z)+=O(5)); PA(16:0/20:4(6E,8Z,11Z,14Z)-OH(5S)); PA(16:0/20:4(6Z,8E,10E,14Z)-2OH(5S,12R)); PA(16:0/20:4(7E,9E,11Z,13E)-3OH(5S,6R,15S)); PA(16:0/20:4(8Z,11Z,14Z,17Z)); PA(16:0/20:4(8Z,11Z,14Z,17Z)-2OH(5S,6R)); PA(16:0/20:5(5Z,8Z,10E,14Z,17Z)-OH(12)); PA(16:0/20:5(5Z,8Z,11Z,14Z,16E)-OH(18)); PA(16:0/20:5(5Z,8Z,11Z,14Z,16E)-OH(18R)); PA(16:0/20:5(5Z,8Z,11Z,14Z,17Z)); PA(16:0/20:5(6E,8Z,11Z,14Z,17Z)-OH(5)); PA(16:0/20:5(7Z,9Z,11E,13E,17Z)-3OH(5,6,15)); PA(16:0/22:0); PA(16:0/22:1(13Z)); PA(16:0/22:2(13Z,16Z)); PA(16:0/22:4(7Z,10Z,13Z,16Z)); PA(16:0/22:5(4Z,7Z,10Z,13Z,16Z)); PA(16:0/22:5(4Z,7Z,10Z,13Z,19Z)-O(16,17)); PA(16:0/22:5(7Z,10Z,13Z,16Z,19Z)); PA(16:0/22:6(4Z,7Z,10Z,12E,16Z,19Z)-OH(14)); PA(16:0/22:6(4Z,7Z,10Z,13E,15E,19Z)-OH(17)); PA(16:0/22:6(4Z,7Z,10Z,13Z,16Z,19Z)); PA(16:0/22:6(4Z,7Z,11E,13Z,15E,19Z)-2OH(10S,17)); PA(16:0/22:6(4Z,8Z,10Z,13Z,16Z,19Z)-OH(7)); PA(16:0/22:6(5Z,7Z,10Z,13Z,16Z,19Z)-OH(4)); PA(16:0/22:6(5Z,8E,10Z,13Z,15E,19Z)-2OH(7S, 17S)); PA(16:0/24:0); PA(16:0/24:1(15Z)); PA(16:0/5-iso PGF2VI); PA(16:0/6 keto-PGF1alpha); PA(16:0/LTE4); PA(16:0/PGD1); PA(16:0/PGD2); PA(16:0/PGE1); PA(16:0/PGE2); PA(16:0/PGF1alpha); PA(16:0/PGF2alpha); PA(16:0/PGJ2); PA(16:0/TXB2); PA(16:1(9Z)/14:0); PA(16:1(9Z)/14:1(9Z)); PA(16:1(9Z)/15:0); PA(16:1(9Z)/16:0); PA(16:1(9Z)/18:1(12Z)-2OH(9,10)); PA(16:1(9Z)/18:1(12Z)-O(9S,10R)); PA(16:1(9Z)/18:1(9Z)-O(12,13)); PA(16:1(9Z)/18:2(10E,12Z)+=O(9)); PA(16:1(9Z)/18:2(9Z,11E)+=O(13)); PA(16:1(9Z)/18:2(9Z,12Z)); PA(16:1(9Z)/18:3(10,12,15)-OH(9)); PA(16:1(9Z)/18:3(6Z,9Z,12Z)); PA(16:1(9Z)/18:3(9,11,15)-OH(13)); PA(16:1(9Z)/18:3(9Z,12Z,15Z)); PA(16:1(9Z)/18:4(6Z,9Z,12Z,15Z)); PA(16:1(9Z)/20:2(11Z,14Z)); PA(16:1(9Z)/20:3(5Z,11Z,14Z)-O(8,9)); PA(16:1(9Z)/20:3(5Z,8Z,11Z)); PA(16:1(9Z)/20:3(5Z,8Z,11Z)-O(14R,15S)); PA(16:1(9Z)/20:3(5Z,8Z,14Z)-O(11S,12R)); PA(16:1(9Z)/20:3(6,8,11)-OH(5)); PA(16:1(9Z)/20:3(8Z,11Z,14Z)); PA(16:1(9Z)/20:3(8Z,11Z,14Z)-2OH(5,6)); PA(16:1(9Z)/20:3(8Z,11Z,14Z)-O(5,6)); PA(16:1(9Z)/20:4(5E,8Z,12Z,14Z)-OH(11R)); PA(16:1(9Z)/20:4(5Z,7E,11Z,14Z)-OH(9)); PA(16:1(9Z)/20:4(5Z,8Z,10E,14Z)-OH(12S)); PA(16:1(9Z)/20:4(5Z,8Z,11Z,13E)+=O(15)); PA(16:1(9Z)/20:4(5Z,8Z,11Z,13E)-OH(15S)); PA(16:1(9Z)/20:4(5Z,8Z,11Z,14Z)); PA(16:1(9Z)/20:4(5Z,8Z,11Z,14Z)-OH(16R)); PA(16:1(9Z)/20:4(5Z,8Z,11Z,14Z)-OH(17)); PA(16:1(9Z)/20:4(5Z,8Z,11Z,14Z)-OH(18R)); PA(16:1(9Z)/20:4(5Z,8Z,11Z,14Z)-OH(19S)); PA(16:1(9Z)/20:4(5Z,8Z,11Z,14Z)-OH(20)); PA(16:1(9Z)/20:4(6E,8Z,11Z,13E)-2OH(5S,15S)); PA(16:1(9Z)/20:4(6E,8Z,11Z,14Z)+=O(5)); PA(16:1(9Z)/20:4(6E,8Z,11Z,14Z)-OH(5S)); PA(16:1(9Z)/20:4(6Z,8E,10E,14Z)-2OH(5S,12R)); PA(16:1(9Z)/20:4(7E,9E,11Z,13E)-3OH(5S,6R,15S)); PA(16:1(9Z)/20:4(8Z,11Z,14Z,17Z)); PA(16:1(9Z)/20:4(8Z,11Z,14Z,17Z)-2OH(5S,6R)); PA(16:1(9Z)/20:5(5Z,8Z,10E,14Z,17Z)-OH(12)); PA(16:1(9Z)/20:5(5Z,8Z,11Z,14Z,16E)-OH(18)); PA(16:1(9Z)/20:5(5Z,8Z,11Z,14Z,16E)-OH(18R)); PA(16:1(9Z)/20:5(5Z,8Z,11Z,14Z,17Z)); PA(16:1(9Z)/20:5(6E,8Z,11Z,14Z,17Z)-OH(5)); PA(16:1(9Z)/20:5(7Z,9Z,11E,13E,17Z)-3OH(5,6,15)); PA(16:1(9Z)/22:0); PA(16:1(9Z)/22:1(13Z)); PA(16:1(9Z)/22:2(13Z,16Z)); PA(16:1(9Z)/22:4(7Z,10Z,13Z,16Z)); PA(16:1(9Z)/22:5(4Z,7Z,10Z,13Z,16Z)); PA(16:1(9Z)/22:5(4Z,7Z,10Z,13Z,19Z)-O(16,17)); PA(16:1(9Z)/22:5(7Z,10Z,13Z,16Z,19Z)); PA(16:1(9Z)/22:6(4Z,7Z,10Z,12E,16Z,19Z)-OH(14)); PA(16:1(9Z)/22:6(4Z,7Z,10Z,13E,15E,19Z)-OH(17)); PA(16:1(9Z)/22:6(4Z,7Z,10Z,13Z,16Z,19Z)); PA(16:1(9Z)/22:6(4Z,7Z,11E,13Z,15E,19Z)-2OH(10S,17)); PA(16:1(9Z)/22:6(4Z,8Z,10Z,13Z,16Z,19Z)-OH(7)); PA(16:1(9Z)/22:6(5Z,7Z,10Z,13Z,16Z,19Z)-OH(4)); PA(16:1(9Z)/22:6(5Z,8E,10Z,13Z,15E,19Z)-2OH(7S, 17S)); PA(16:1(9Z)/24:0); PA(16:1(9Z)/24:1(15Z)); PA(16:1(9Z)/5-iso PGF2VI); PA(16:1(9Z)/6 keto-PGF1alpha); PA(16:1(9Z)/LTE4); PA(16:1(9Z)/PGD1); PA(16:1(9Z)/PGD2); PA(16:1(9Z)/PGE1); PA(16:1(9Z)/PGE2); PA(16:1(9Z)/PGF1alpha); PA(16:1(9Z)/PGF2alpha); PA(16:1(9Z)/PGJ2); PA(16:1(9Z)/TXB2); PA(17:0/18:1(12Z)-2OH(9,10)); PA(17:0/18:1(12Z)-O(9S,10R)); PA(17:0/18:1(9Z)-O(12,13)); PA(17:0/18:2(10E,12Z)+=O(9)); PA(17:0/18:2(9Z,11E)+=O(13)); PA(17:0/18:3(10,12,15)-OH(9)); PA(17:0/18:3(9,11,15)-OH(13)); PA(17:0/20:3(5Z,11Z,14Z)-O(8,9)); PA(17:0/20:3(5Z,8Z,11Z)-O(14R,15S)); PA(17:0/20:3(5Z,8Z,14Z)-O(11S,12R)); PA(17:0/20:3(6,8,11)-OH(5)); PA(17:0/20:3(8Z,11Z,14Z)-2OH(5,6)); PA(17:0/20:3(8Z,11Z,14Z)-O(5,6)); PA(17:0/20:4(5E,8Z,12Z,14Z)-OH(11R)); PA(17:0/20:4(5Z,7E,11Z,14Z)-OH(9)); PA(17:0/20:4(5Z,8Z,10E,14Z)-OH(12S)); PA(17:0/20:4(5Z,8Z,11Z,13E)+=O(15)); PA(17:0/20:4(5Z,8Z,11Z,13E)-OH(15S)); PA(17:0/20:4(5Z,8Z,11Z,14Z)-OH(16R)); PA(17:0/20:4(5Z,8Z,11Z,14Z)-OH(17)); PA(17:0/20:4(5Z,8Z,11Z,14Z)-OH(18R)); PA(17:0/20:4(5Z,8Z,11Z,14Z)-OH(19S)); PA(17:0/20:4(5Z,8Z,11Z,14Z)-OH(20)); PA(17:0/20:4(6E,8Z,11Z,13E)-2OH(5S,15S)); PA(17:0/20:4(6E,8Z,11Z,14Z)+=O(5)); PA(17:0/20:4(6E,8Z,11Z,14Z)-OH(5S)); PA(17:0/20:4(6Z,8E,10E,14Z)-2OH(5S,12R)); PA(17:0/20:4(7E,9E,11Z,13E)-3OH(5S,6R,15S)); PA(17:0/20:4(8Z,11Z,14Z,17Z)-2OH(5S,6R)); PA(17:0/20:5(5Z,8Z,10E,14Z,17Z)-OH(12)); PA(17:0/20:5(5Z,8Z,11Z,14Z,16E)-OH(18)); PA(17:0/20:5(5Z,8Z,11Z,14Z,16E)-OH(18R)); PA(17:0/20:5(6E,8Z,11Z,14Z,17Z)-OH(5)); PA(17:0/20:5(7Z,9Z,11E,13E,17Z)-3OH(5,6,15)); PA(17:0/22:5(4Z,7Z,10Z,13Z,19Z)-O(16,17)); PA(17:0/22:6(4Z,7Z,10Z,12E,16Z,19Z)-OH(14)); PA(17:0/22:6(4Z,7Z,10Z,13E,15E,19Z)-OH(17)); PA(17:0/22:6(4Z,7Z,11E,13Z,15E,19Z)-2OH(10S,17)); PA(17:0/22:6(4Z,8Z,10Z,13Z,16Z,19Z)-OH(7)); PA(17:0/22:6(5Z,7Z,10Z,13Z,16Z,19Z)-OH(4)); PA(17:0/22:6(5Z,8E,10Z,13Z,15E,19Z)-2OH(7S, 17S)); PA(17:0/5-iso PGF2VI); PA(17:0/6 keto-PGF1alpha); PA(17:0/LTE4); PA(17:0/PGD1); PA(17:0/PGD2); PA(17:0/PGE1); PA(17:0/PGE2); PA(17:0/PGF1alpha); PA(17:0/PGF2alpha); PA(17:0/PGJ2); PA(17:0/TXB2); PA(18:0/14:0); PA(18:0/14:1(9Z)); PA(18:0/15:0); PA(18:0/16:0); PA(18:0/16:1(9Z)); PA(18:0/18:1(12Z)-2OH(9,10)); PA(18:0/18:1(12Z)-O(9S,10R)); PA(18:0/18:1(9Z)-O(12,13)); PA(18:0/18:2(10E,12Z)+=O(9)); PA(18:0/18:2(9Z,11E)+=O(13)); PA(18:0/18:3(10,12,15)-OH(9)); PA(18:0/18:3(6Z,9Z,12Z)); PA(18:0/18:3(9,11,15)-OH(13)); PA(18:0/18:3(9Z,12Z,15Z)); PA(18:0/18:4(6Z,9Z,12Z,15Z)); PA(18:0/20:0); PA(18:0/20:1(11Z)); PA(18:0/20:2(11Z,14Z)); PA(18:0/20:3(5Z,11Z,14Z)-O(8,9)); PA(18:0/20:3(5Z,8Z,11Z)); PA(18:0/20:3(5Z,8Z,11Z)-O(14R,15S)); PA(18:0/20:3(5Z,8Z,14Z)-O(11S,12R)); PA(18:0/20:3(6,8,11)-OH(5)); PA(18:0/20:3(8Z,11Z,14Z)); PA(18:0/20:3(8Z,11Z,14Z)-2OH(5,6)); PA(18:0/20:3(8Z,11Z,14Z)-O(5,6)); PA(18:0/20:4(5E,8Z,12Z,14Z)-OH(11R)); PA(18:0/20:4(5Z,7E,11Z,14Z)-OH(9)); PA(18:0/20:4(5Z,8Z,10E,14Z)-OH(12S)); PA(18:0/20:4(5Z,8Z,11Z,13E)+=O(15)); PA(18:0/20:4(5Z,8Z,11Z,13E)-OH(15S)); PA(18:0/20:4(5Z,8Z,11Z,14Z)); PA(18:0/20:4(5Z,8Z,11Z,14Z)-OH(16R)); PA(18:0/20:4(5Z,8Z,11Z,14Z)-OH(17)); PA(18:0/20:4(5Z,8Z,11Z,14Z)-OH(18R)); PA(18:0/20:4(5Z,8Z,11Z,14Z)-OH(19S)); PA(18:0/20:4(5Z,8Z,11Z,14Z)-OH(20)); PA(18:0/20:4(6E,8Z,11Z,13E)-2OH(5S,15S)); PA(18:0/20:4(6E,8Z,11Z,14Z)+=O(5)); PA(18:0/20:4(6E,8Z,11Z,14Z)-OH(5S)); PA(18:0/20:4(6Z,8E,10E,14Z)-2OH(5S,12R)); PA(18:0/20:4(7E,9E,11Z,13E)-3OH(5S,6R,15S)); PA(18:0/20:4(8Z,11Z,14Z,17Z)); PA(18:0/20:4(8Z,11Z,14Z,17Z)-2OH(5S,6R)); PA(18:0/20:5(5Z,8Z,10E,14Z,17Z)-OH(12)); PA(18:0/20:5(5Z,8Z,11Z,14Z,16E)-OH(18)); PA(18:0/20:5(5Z,8Z,11Z,14Z,16E)-OH(18R)); PA(18:0/20:5(5Z,8Z,11Z,14Z,17Z)); PA(18:0/20:5(6E,8Z,11Z,14Z,17Z)-OH(5)); PA(18:0/20:5(7Z,9Z,11E,13E,17Z)-3OH(5,6,15)); PA(18:0/22:0); PA(18:0/22:1(13Z)); PA(18:0/22:2(13Z,16Z)); PA(18:0/22:4(7Z,10Z,13Z,16Z)); PA(18:0/22:5(4Z,7Z,10Z,13Z,16Z)); PA(18:0/22:5(4Z,7Z,10Z,13Z,19Z)-O(16,17)); PA(18:0/22:5(7Z,10Z,13Z,16Z,19Z)); PA(18:0/22:6(4Z,7Z,10Z,12E,16Z,19Z)-OH(14)); PA(18:0/22:6(4Z,7Z,10Z,13E,15E,19Z)-OH(17)); PA(18:0/22:6(4Z,7Z,10Z,13Z,16Z,19Z)); PA(18:0/22:6(4Z,7Z,11E,13Z,15E,19Z)-2OH(10S,17)); PA(18:0/22:6(4Z,8Z,10Z,13Z,16Z,19Z)-OH(7)); PA(18:0/22:6(5Z,7Z,10Z,13Z,16Z,19Z)-OH(4)); PA(18:0/22:6(5Z,8E,10Z,13Z,15E,19Z)-2OH(7S, 17S)); PA(18:0/24:0); PA(18:0/24:1(15Z)); PA(18:0/5-iso PGF2VI); PA(18:0/6 keto-PGF1alpha); PA(18:0/LTE4); PA(18:0/PGD1); PA(18:0/PGD2); PA(18:0/PGE1); PA(18:0/PGE2); PA(18:0/PGF1alpha); PA(18:0/PGF2alpha); PA(18:0/PGJ2); PA(18:0/TXB2); PA(18:1(11Z)/14:0); PA(18:1(11Z)/14:1(9Z)); PA(18:1(11Z)/15:0); PA(18:1(11Z)/16:0); PA(18:1(11Z)/16:1(9Z)); PA(18:1(11Z)/18:0); PA(18:1(11Z)/18:1(12Z)-2OH(9,10)); PA(18:1(11Z)/18:1(12Z)-O(9S,10R)); PA(18:1(11Z)/18:1(9Z)-O(12,13)); PA(18:1(11Z)/18:2(10E,12Z)+=O(9)); PA(18:1(11Z)/18:2(9Z,11E)+=O(13)); PA(18:1(11Z)/18:2(9Z,12Z)); PA(18:1(11Z)/18:3(10,12,15)-OH(9)); PA(18:1(11Z)/18:3(6Z,9Z,12Z)); PA(18:1(11Z)/18:3(9,11,15)-OH(13)); PA(18:1(11Z)/18:3(9Z,12Z,15Z)); PA(18:1(11Z)/18:4(6Z,9Z,12Z,15Z)); PA(18:1(11Z)/20:0); PA(18:1(11Z)/20:1(11Z)); PA(18:1(11Z)/20:2(11Z,14Z)); PA(18:1(11Z)/20:3(5Z,11Z,14Z)-O(8,9)); PA(18:1(11Z)/20:3(5Z,8Z,11Z)); PA(18:1(11Z)/20:3(5Z,8Z,11Z)-O(14R,15S)); PA(18:1(11Z)/20:3(5Z,8Z,14Z)-O(11S,12R)); PA(18:1(11Z)/20:3(6,8,11)-OH(5)); PA(18:1(11Z)/20:3(8Z,11Z,14Z)); PA(18:1(11Z)/20:3(8Z,11Z,14Z)-2OH(5,6)); PA(18:1(11Z)/20:3(8Z,11Z,14Z)-O(5,6)); PA(18:1(11Z)/20:4(5E,8Z,12Z,14Z)-OH(11R)); PA(18:1(11Z)/20:4(5Z,7E,11Z,14Z)-OH(9)); PA(18:1(11Z)/20:4(5Z,8Z,10E,14Z)-OH(12S)); PA(18:1(11Z)/20:4(5Z,8Z,11Z,13E)+=O(15)); PA(18:1(11Z)/20:4(5Z,8Z,11Z,13E)-OH(15S)); PA(18:1(11Z)/20:4(5Z,8Z,11Z,14Z))